Lipoic acid metabolism - Pseudonocardia sp. EC080610-09
KEGG pathway pseq00785
Organism: Pseudonocardia sp. EC080610-09 (Prokaryotes > Bacteria > Actinomycetota > Pseudonocardia)
Projected from a reference pathway through KEGG orthologs, so not all of it need apply to this organism.
Class: Metabolism > Metabolism of cofactors and vitamins

[Pyruvate oxidation, pyruvate => acetyl-CoA (module M00307, complete in this genome)]
1) Pyruvate + Thiamin diphosphate => 2-(alpha-Hydroxyethyl)thiamine diphosphate. Pyruvate + Thiamin diphosphate <=> 2-(alpha-Hydroxyethyl)thiamine diphosphate + CO2 (R00014, EC 1.2.4.1). Catalysed by pyruvate dehydrogenase E1 component: AD006_25355, AD006_23645.
2) 2-(alpha-Hydroxyethyl)thiamine diphosphate + Enzyme N6-(lipoyl)lysine <=> [Dihydrolipoyllysine-residue acetyltransferase] S-acetyldihydrolipoyllysine + Thiamin diphosphate (R03270, EC 1.2.4.1). Catalysed by pyruvate dehydrogenase E1 component: AD006_25355, AD006_23645.
3) [Dihydrolipoyllysine-residue acetyltransferase] S-acetyldihydrolipoyllysine => Acetyl-CoA + Enzyme N6-(dihydrolipoyl)lysine. Acetyl-CoA + Enzyme N6-(dihydrolipoyl)lysine <=> CoA + [Dihydrolipoyllysine-residue acetyltransferase] S-acetyldihydrolipoyllysine (R02569, EC 2.3.1.12). Catalysed by pyruvate dehydrogenase E2 component (dihydrolipoyllysine-residue acetyltransferase): AD006_14895.
* Alternative to steps 1-3: Pyruvate => Acetyl-CoA. Pyruvate + CoA + NAD+ <=> Acetyl-CoA + CO2 + NADH + H+ (R00209, EC 1.2.1.104). Catalysed by pyruvate dehydrogenase E1 component: AD006_25355, AD006_23645; dihydrolipoyl dehydrogenase: AD006_18760, AD006_14900; pyruvate dehydrogenase E2 component (dihydrolipoyllysine-residue acetyltransferase): AD006_14895.
4) Enzyme N6-(dihydrolipoyl)lysine <=> Enzyme N6-(lipoyl)lysine. Enzyme N6-(dihydrolipoyl)lysine + NAD+ <=> Enzyme N6-(lipoyl)lysine + NADH + H+ (R07618, EC 1.8.1.4). Catalysed by dihydrolipoyl dehydrogenase: AD006_18760, AD006_14900.

[Lipoic acid biosynthesis, plants and bacteria, octanoyl-ACP => dihydrolipoyl-E2/H (module M00881, complete in this genome)]
1) Octanoyl-[acp] => [Lipoyl-carrier protein E2]-N6-octanoyl-L-lysine. Octanoyl-[acp] + Lipoyl-carrier protein E2 <=> [Lipoyl-carrier protein E2]-N6-octanoyl-L-lysine + Acyl-carrier protein (R12427, EC 2.3.1.181). Catalysed by lipoyl(octanoyl) transferase: AD006_14880.
2) [Lipoyl-carrier protein E2]-N6-octanoyl-L-lysine => Enzyme N6-(dihydrolipoyl)lysine. [Lipoyl-carrier protein E2]-N6-octanoyl-L-lysine + [Fe-S] cluster scaffold protein carrying a [4Fe-4S]2+ cluster + 2 S-Adenosyl-L-methionine + 2 Reduced [2Fe-2S] ferredoxin + 8 H+ <=> Enzyme N6-(dihydrolipoyl)lysine + [Fe-S] cluster scaffold protein + 2 Hydrogen sulfide + 4 Fe2+ + 2 L-Methionine + 2 5'-Deoxyadenosine + 2 Oxidized [2Fe-2S] ferredoxin (R12423, EC 2.8.1.8). Catalysed by lipoyl synthase: AD006_14860.
3) From the substrate of step 1: Octanoyl-[acp] => [Glycine cleavage system H]-N6-octanoyl-L-lysine. Octanoyl-[acp] + Glycine cleavage system H <=> [Glycine cleavage system H]-N6-octanoyl-L-lysine + Acyl-carrier protein (R12428, EC 2.3.1.181). Catalysed by lipoyl(octanoyl) transferase: AD006_14880.
4) [Glycine cleavage system H]-N6-octanoyl-L-lysine => Dihydrolipoylprotein. [Glycine cleavage system H]-N6-octanoyl-L-lysine + [Fe-S] cluster scaffold protein carrying a [4Fe-4S]2+ cluster + 2 S-Adenosyl-L-methionine + 2 Reduced [2Fe-2S] ferredoxin + 8 H+ <=> Dihydrolipoylprotein + [Fe-S] cluster scaffold protein + 2 Hydrogen sulfide + 4 Fe2+ + 2 L-Methionine + 2 5'-Deoxyadenosine + 2 Oxidized [2Fe-2S] ferredoxin (R12424, EC 2.8.1.8). Catalysed by lipoyl synthase: AD006_14860.

[Glycine cleavage system (module M00621, complete in this genome)]
1) Glycine + Lipoylprotein <=> [Protein]-S8-aminomethyldihydrolipoyllysine + CO2 (R03425, EC 1.4.4.2). Catalysed by glycine cleavage system P protein (glycine dehydrogenase): AD006_19970.
2) [Protein]-S8-aminomethyldihydrolipoyllysine + Tetrahydrofolate <=> Dihydrolipoylprotein + 5,10-Methylenetetrahydrofolate + Ammonia (R04125, EC 2.1.2.10). Catalysed by glycine cleavage system T protein (aminomethyltransferase): AD006_14930.
3) Dihydrolipoylprotein <=> Lipoylprotein. Dihydrolipoylprotein + NAD+ <=> Lipoylprotein + NADH + H+ (R03815, EC 1.8.1.4). Catalysed by dihydrolipoyl dehydrogenase: AD006_18760, AD006_14900.
4) From the substrate of step 2: Glycine + Tetrahydrofolate => Ammonia + 5,10-Methylenetetrahydrofolate. Glycine + Tetrahydrofolate + NAD+ <=> 5,10-Methylenetetrahydrofolate + Ammonia + CO2 + NADH + H+ (R01221, EC 1.4.1.27). Catalysed by glycine cleavage system P protein (glycine dehydrogenase): AD006_19970; dihydrolipoyl dehydrogenase: AD006_18760, AD006_14900; glycine cleavage system T protein (aminomethyltransferase): AD006_14930; glycine cleavage system H protein: AD006_19995.

[Further reactions]
* Links Enzyme N6-(dihydrolipoyl)lysine + 2-Methylpropanoyl-CoA and [Dihydrolipoyllysine-residue (2-methylpropanoyl)transferase] S-(2-methylpropanoyl)dihydrolipoyllysine. 2-Methylpropanoyl-CoA + Enzyme N6-(dihydrolipoyl)lysine <=> CoA + [Dihydrolipoyllysine-residue (2-methylpropanoyl)transferase] S-(2-methylpropanoyl)dihydrolipoyllysine (R02662, EC 2.3.1.168). Catalysed by 2-oxoisovalerate dehydrogenase E2 component (dihydrolipoyl transacylase): AD006_05950.
* Links Enzyme N6-(dihydrolipoyl)lysine + (S)-2-Methylbutanoyl-CoA and [Dihydrolipoyllysine-residue (2-methylpropanoyl)transferase] S-(2-methylbutanoyl)dihydrolipoyllysine. (S)-2-Methylbutanoyl-CoA + Enzyme N6-(dihydrolipoyl)lysine <=> CoA + [Dihydrolipoyllysine-residue (2-methylpropanoyl)transferase] S-(2-methylbutanoyl)dihydrolipoyllysine (R03174, EC 2.3.1.168). Catalysed by 2-oxoisovalerate dehydrogenase E2 component (dihydrolipoyl transacylase): AD006_05950.
* Links Enzyme N6-(dihydrolipoyl)lysine + 3-Methylbutanoyl-CoA and [Dihydrolipoyllysine-residue (2-methylpropanoyl)transferase] S-(3-methylbutanoyl)dihydrolipoyllysine. 3-Methylbutanoyl-CoA + Enzyme N6-(dihydrolipoyl)lysine <=> CoA + [Dihydrolipoyllysine-residue (2-methylpropanoyl)transferase] S-(3-methylbutanoyl)dihydrolipoyllysine (R04097, EC 2.3.1.168). Catalysed by 2-oxoisovalerate dehydrogenase E2 component (dihydrolipoyl transacylase): AD006_05950.
* 2-Oxoglutarate + Thiamin diphosphate => 3-Carboxy-1-hydroxypropyl-ThPP. 2-Oxoglutarate + Thiamin diphosphate <=> 3-Carboxy-1-hydroxypropyl-ThPP + CO2 (R00621, EC 1.2.4.2). Catalysed by multifunctional 2-oxoglutarate metabolism enzyme: kgd (AD006_10685).
* 3-Carboxy-1-hydroxypropyl-ThPP + Enzyme N6-(lipoyl)lysine <=> [Dihydrolipoyllysine-residue succinyltransferase] S-succinyldihydrolipoyllysine + Thiamin diphosphate (R03316, EC 1.2.4.2). Catalysed by multifunctional 2-oxoglutarate metabolism enzyme: kgd.
* Links Thiamin diphosphate + 3-Methyl-2-oxobutanoic acid and 2-Methyl-1-hydroxypropyl-ThPP. 3-Methyl-2-oxobutanoic acid + Thiamin diphosphate <=> 2-Methyl-1-hydroxypropyl-ThPP + CO2 (R07599, EC 1.2.4.4). Catalysed by 2-oxoisovalerate dehydrogenase E1 component subunit alpha: AD006_05940; 2-oxoisovalerate dehydrogenase E1 component subunit beta: AD006_05945.
* Links 2-Methyl-1-hydroxypropyl-ThPP + Enzyme N6-(lipoyl)lysine and Thiamin diphosphate + [Dihydrolipoyllysine-residue (2-methylpropanoyl)transferase] S-(2-methylpropanoyl)dihydrolipoyllysine. 2-Methyl-1-hydroxypropyl-ThPP + Enzyme N6-(lipoyl)lysine <=> [Dihydrolipoyllysine-residue (2-methylpropanoyl)transferase] S-(2-methylpropanoyl)dihydrolipoyllysine + Thiamin diphosphate (R07600, EC 1.2.4.4). Catalysed by 2-oxoisovalerate dehydrogenase E1 component subunit alpha: AD006_05940; 2-oxoisovalerate dehydrogenase E1 component subunit beta: AD006_05945.
* Links Thiamin diphosphate + 4-Methyl-2-oxopentanoate and 3-Methyl-1-hydroxybutyl-ThPP. 4-Methyl-2-oxopentanoate + Thiamin diphosphate <=> 3-Methyl-1-hydroxybutyl-ThPP + CO2 (R07601, EC 1.2.4.4). Catalysed by 2-oxoisovalerate dehydrogenase E1 component subunit alpha: AD006_05940; 2-oxoisovalerate dehydrogenase E1 component subunit beta: AD006_05945.
* Links 3-Methyl-1-hydroxybutyl-ThPP + Enzyme N6-(lipoyl)lysine and Thiamin diphosphate + [Dihydrolipoyllysine-residue (2-methylpropanoyl)transferase] S-(3-methylbutanoyl)dihydrolipoyllysine. 3-Methyl-1-hydroxybutyl-ThPP + Enzyme N6-(lipoyl)lysine <=> [Dihydrolipoyllysine-residue (2-methylpropanoyl)transferase] S-(3-methylbutanoyl)dihydrolipoyllysine + Thiamin diphosphate (R07602, EC 1.2.4.4). Catalysed by 2-oxoisovalerate dehydrogenase E1 component subunit alpha: AD006_05940; 2-oxoisovalerate dehydrogenase E1 component subunit beta: AD006_05945.
* Links Thiamin diphosphate + (S)-3-Methyl-2-oxopentanoic acid and 2-Methyl-1-hydroxybutyl-ThPP. (S)-3-Methyl-2-oxopentanoic acid + Thiamin diphosphate <=> 2-Methyl-1-hydroxybutyl-ThPP + CO2 (R07603, EC 1.2.4.4). Catalysed by 2-oxoisovalerate dehydrogenase E1 component subunit alpha: AD006_05940; 2-oxoisovalerate dehydrogenase E1 component subunit beta: AD006_05945.
* Links 2-Methyl-1-hydroxybutyl-ThPP + Enzyme N6-(lipoyl)lysine and Thiamin diphosphate + [Dihydrolipoyllysine-residue (2-methylpropanoyl)transferase] S-(2-methylbutanoyl)dihydrolipoyllysine. 2-Methyl-1-hydroxybutyl-ThPP + Enzyme N6-(lipoyl)lysine <=> [Dihydrolipoyllysine-residue (2-methylpropanoyl)transferase] S-(2-methylbutanoyl)dihydrolipoyllysine + Thiamin diphosphate (R07604, EC 1.2.4.4). Catalysed by 2-oxoisovalerate dehydrogenase E1 component subunit alpha: AD006_05940; 2-oxoisovalerate dehydrogenase E1 component subunit beta: AD006_05945.
* [Dihydrolipoyllysine-residue succinyltransferase] S-succinyldihydrolipoyllysine => Succinyl-CoA + Enzyme N6-(dihydrolipoyl)lysine. Succinyl-CoA + Enzyme N6-(dihydrolipoyl)lysine <=> CoA + [Dihydrolipoyllysine-residue succinyltransferase] S-succinyldihydrolipoyllysine (R02570, EC 2.3.1.61). Catalysed by multifunctional 2-oxoglutarate metabolism enzyme: kgd.

[Modules complete in this genome]
* Glycine cleavage system (M00621)
* Pyruvate oxidation, pyruvate => acetyl-CoA (M00307)
* Lipoic acid biosynthesis, plants and bacteria, octanoyl-ACP => dihydrolipoyl-E2/H (M00881)
